Phosphonate and phosphinate metabolism in Xylanibacter rarus
Subsystem of 1676614.3 (emmamglass/ProbioticsAndWomensHealth), a genome-scale metabolic model of Xylanibacter rarus. It holds 4 reactions and 5 genes.
The model file names no subsystems; reactions are grouped by the subsystem or pathway that their identifiers have in BiGG, VMH, KEGG or MetaCyc, so a group may be only a fragment of its pathway.
The model names genes by KEGG entries, such as sphx:E5675_16840. These are probably homologs, not this organism's own genes.

1. Phosphonoacetate phosphonohydrolase, EC 3.11.1.2
   Fosfonet + H2O → Acetate + Phosphate + H+  (cytosol)
   Genes: sphx:E5675_16840

2. (2-Aminoethyl)phosphonate:pyruvate aminotransferase, EC 2.6.1.37
   Ciliatine + Pyruvate ⇌ Phosphonoacetaldehyde + L-Alanine  (cytosol)
   Genes: tab:CIG75_15890 or bsa:Bacsa_1527

3. 2-Phosphonoacetaldehyde phosphonohydrolase, EC 3.11.1.1
   Phosphonoacetaldehyde + H2O → Phosphate + H+ + Acetaldehyde  (cytosol)
   Genes: bsa:Bacsa_1526

4. acetyl-CoA:demethylphosphinothricin N-acetyltransferase, EC 2.3.1.-, 2.3.1.183
   Demethylphosphinothricin + Acetyl-CoA ⇌ N-Adpt + CoA + H+  (cytosol)
   Genes: sxi:SXIM_43020

Genes: sphx:E5675_16840, tab:CIG75_15890, bsa:Bacsa_1527, bsa:Bacsa_1526, sxi:SXIM_43020